One subsystem of AGORA2 Acinetobacter baumannii Naval 57, a genome-scale metabolic model of Acinetobacter baumannii Naval 57, version 2.01: 9 reactions and 17 genes.

reaction | equation | compartment | EC | gene rule | PMID
Carbamoyl-Phosphate Synthase (Glutamine-Hydrolysing) | 2 ATP + L-glutamine + H2O + Bicarbonate → 2 ADP + Carbamoyl phosphate + L-glutamate + 2 H+ + phosphate | cytosol | 6.3.5.5 | 903927.3.1158_4.peg or 903927.3.1159_1.peg | -
aspartate carbamoyltransferase | L-aspartate + Carbamoyl phosphate → N-Carbamoyl-L-aspartate + H+ + phosphate | cytosol | 2.1.3.2 | 903927.3.3306_5.peg | -
Dihydroorotase | (S)-dihydroorotate + H2O ⇌ N-Carbamoyl-L-aspartate + H+ | cytosol | 3.5.2.3 | 903927.3.3307_6.peg or 903927.3.904_6.peg | -
CTP Synthase (Glutamine) | ATP + L-glutamine + H2O + UTP → ADP + CTP + L-glutamate + 2 H+ + phosphate | cytosol | 6.3.4.2 | 903927.3.2131_19.peg | -
dihydoorotic acid dehydrogenase (quinone8) | (S)-dihydroorotate + Ubiquinone-8 → Orotate + Ubiquinol-8 | cytosol | 1.3.5.2 | 903927.3.1786_12.peg | -
Orotidine-5-phosphate pyrophosphate phosphoribosyltransferase | Orotate + 5-Phospho-alpha-D-ribose 1-diphosphate → Orotidine 5-phosphate + Diphosphate | cytosol | 2.4.2.10 | 903927.3.3708_13.peg | -
Orotidine-5-Phosphate Decarboxylase | H+ + Orotidine 5-phosphate → CO2 + UMP | cytosol | 4.1.1.23 | 903927.3.2734_14.peg | -
dihydroorotic acid (menaquinone-8) | (S)-dihydroorotate + Menaquinone 8 → Menaquinol 8 + Orotate | cytosol | 1.3.5.2 | 903927.3.1786_12.peg | -
yUMP synthetase | alpha-D-Ribose 5-phosphate + uracil ⇌ H2O + Pseudouridine 5-phosphate | cytosol | 4.2.1.70 | ((ACINNAV57_RS06865 or ACINNAV57_RS15745) and ACINNAV57_RS22155) or (ACINNAV57_RS11000 and ACINNAV57_RS05315 and unknown genes and ACINNAV57_RS10855 and (ACINNAV57_RS20080 or ACINNAV57_RS15670)) | -

Subsystem: Pyrimidine synthesis